SRR9205925.asm1 (Gibbons-Lab/2021_microbiome_course_data): Oxidoreduction of electron transfer metabolites
Organism: an organism or community that the file does not name
3 reactions and 4 genes.
The model file names no subsystems; reactions are grouped by the subsystem or pathway that their identifiers have in BiGG, VMH, KEGG or MetaCyc, so a group may be only a fragment of its pathway.

1. FNRR3
   Oxidized ferredoxin + Hydrogen -> Reduced ferredoxin + 2 H+  (cytosol)
   Genes: k141_81_28 or k141_89_141

2. NADH dehydrogenase (ubiquinone-8 & 3.5 protons), EC 1.6.5.3
   4.5 H+ [cytosol] + NADH [cytosol] + Ubiquinone-8 [cytosol] -> 3.5 H+ [extracellular space] + NAD+ [cytosol] + Ubiquinol-8 [cytosol]
   Genes: k141_89_140 and k141_89_141 and k141_89_142

3. Succinyl-coA reductase (NADPH), EC 1.2.1.76
   H+ + NADPH + Succinyl-CoA <-> CoA + NADP+ + Succinic semialdehyde  (cytosol)